De Novo Triacylglycerol Biosynthesis TG(8:0/18:0/14:0) (SMP0026894, PW027769)

Organism: Homo sapiens
Category: Metabolic

Description:
A triglyceride (TG, triacylglycerol, TAG, or triacylglyceride) is an ester derived from glycerol and three fatty acids. Triglycerides are the main constituents of body fat in humans and other animals, as well as vegetable fat. They are also present in the blood to enable the bidirectional transference of adipose fat and blood glucose from the liver, and are a major component of human skin oils. (Wikipedia) De novo biosynthesis of triglycerides is also known as the phosphatidic acid pathway, and it is mainly associated with the liver and adipose tissue. All membrane-localized enzymes are coloured dark green in the image. First, dihydroxyacetone phosphate (or glycerone phosphate) from glycolysis is used by the cytosolic enzyme glycerol-3-phosphate dehydrogenase [NAD(+)] to synthesize sn-glycerol 3-phosphate. Second, the mitochondrial outer membrane enzyme glycerol-3-phosphate acyltransferase esterifies an acyl-group to the sn-1 position of sn-glycerol 3-phosphate to form 1-acyl-sn-glycerol 3-phosphate (lysophosphatidic acid or LPA). The next three steps are localized to the endoplasmic reticulum membrane. The enzyme 1-acyl-sn-glycerol-3-phosphate acyltransferase converts LPA into phosphatidic acid (1,2-diacyl-sn-glycerol 3-phosphate) by esterifying an acyl-group to the sn-2 position of the glycerol backbone. Next, magnesium-dependent phosphatidate phosphatase catalyzes the conversion of phosphatidic acid into diacylglycerol. Last, the enzyme diacylglycerol O-acyltransferase synthesizes triacylglycerol from diacylglycerol and a fatty acyl-CoA.

Steps:
1. NADH + Dihydroxyacetone phosphate + Hydrogen Ion => NAD + Glycerol 3-phosphate; catalyst: Glycerol-3-phosphate dehydrogenase [NAD(+)], cytoplasmic (GPD1)
2. Octanoyl-CoA + Glycerol 3-phosphate => Coenzyme A + LPA(8:0/0:0); catalyst: Glycerol-3-phosphate acyltransferase 1, mitochondrial (GPAM)
3. LPA(8:0/0:0) + Stearoyl-CoA => Coenzyme A + PA(8:0/18:0); catalyst: 1-acyl-sn-glycerol-3-phosphate acyltransferase alpha (AGPAT1)
4. Water + PA(8:0/18:0) => DG(8:0/18:0/0:0) + Phosphate; catalyst: Phosphatidate phosphatase LPIN1 (LPIN1)
5. DG(8:0/18:0/0:0) + Tetradecanoyl-CoA => Coenzyme A + TG(8:0/18:0/14:0); catalyst: Diacylglycerol O-acyltransferase 1 (DGAT1)

Linked pathways:
Glycolysis via Dihydroxyacetone phosphate

Proteins:
1-acyl-sn-glycerol-3-phosphate acyltransferase alpha (AGPAT1, Q99943); Diacylglycerol O-acyltransferase 1 (DGAT1, O75907); Glycerol-3-phosphate acyltransferase 1, mitochondrial (GPAM, Q9HCL2); Glycerol-3-phosphate dehydrogenase [NAD(+)], cytoplasmic (GPD1, P21695); Phosphatidate phosphatase LPIN1 (LPIN1, Q14693)

Metabolites:
Coenzyme A; DG(8:0/18:0/0:0); Dihydroxyacetone phosphate; Glycerol 3-phosphate; Hydrogen Ion; LPA(8:0/0:0); NAD; NADH; Octanoyl-CoA; PA(8:0/18:0); Phosphate; Stearoyl-CoA; TG(8:0/18:0/14:0); Tetradecanoyl-CoA; Water

References:
PMID 18238778, PMID 21873652, PMID 16214399, PMID 8944226, PMID 24549054, PMID 7772607, PMID 14702039, PMID 17974005